One subsystem of Path2Models BMID000000141325, a genome-scale metabolic model of Neosartorya fumigata (strain ATCC MYA-4609 / Af293 / CBS 101355 / FGSC A1100): 18 reactions and 17 genes.
The model assigns no subsystems; reactions are grouped by the KEGG pathway of their KEGG reaction, so a group may be only a fragment of its pathway. Arrows are two-way because the pipeline did not curate directions.

- H(+) + glycine + succinyl-CoA(5-) <-> CoA + CO(2) + 5-aminolevulinate in the intracellular. succinyl-CoA:glycine C-succinyltransferase (decarboxylating) (EC 2.3.1.37), encoded by hemA [AFUA_5G06270].
- H(+) + 2 H2O + porphobilinogen(1-) <-> 2 5-aminolevulinate in the intracellular. 5-aminolevulinate hydro-lyase (adding 5-aminolevulinate and cyclizing; porphobilinogen-forming) (EC 4.2.1.24), encoded by AFUA_1G08760.
- 2 H(+) + dioxygen + coproporphyrinogen III(4-) <-> 2 CO(2) + 2 H2O + protoporphyrinogen(2-) in the intracellular. Coproporphyrinogen:oxygen oxidoreductase(decarboxylating) (EC 1.3.3.3), encoded by hem13 [AFUA_1G07480].
- 4 H(+) + uroporphyrinogen III(8-) <-> 4 CO(2) + coproporphyrinogen III(4-) in the intracellular. Uroporphyrinogen-III carboxy-lyase (EC 4.1.1.37), encoded by AFUA_1G05060.
- 4 H(+) + uroporphyrinogen I <-> 4 CO(2) + coproporphyrinogen I in the intracellular. Uroporphyrinogen I carboxy-lyase (EC 4.1.1.37), encoded by AFUA_1G05060.
- 2 CO(2) + 2 5'-deoxyadenosine + protoporphyrinogen(2-) + 2 L-methionine zwitterion <-> 2 S-adenosyl-L-methionine + coproporphyrinogen III(4-) in the intracellular. coproporphyrinogen-III:S-adenosyl-L-methionine oxidoreductase(decarboxylating) (EC 1.3.99.22), encoded by hem13 [AFUA_1G07480].
- H(+) + 2 S-adenosyl-L-homocysteine + dihydrosirohydrochlorin <-> 2 S-adenosyl-L-methionine + uroporphyrinogen III(8-) in the intracellular. S-adenosyl-L-methionine:uroporphyrin-III C-methyltransferase (EC 2.1.1.107), encoded by AFUA_3G06600.
- H2O + uroporphyrinogen III(8-) <-> preuroporphyrinogen(8-) in the intracellular. Hydroxymethylbilane hydro-lyase(cyclizing) (EC 4.2.1.75), encoded by AFUA_6G12800.
- H2O + 4 porphobilinogen(1-) <-> 4 NH4(+) + preuroporphyrinogen(8-) in the intracellular. porphobilinogen:(4-[2-carboxyethyl]-3-[carboxymethyl]pyrrol-2-yl)methyltransferase (hydrolysing) (EC 2.5.1.61, 4.2.1.24, 4.3.1.8), encoded by AFUA_3G13120 or AFUA_5G11760.
- 3 hydrogen peroxide + Protoporphyrin <-> protoporphyrinogen(2-) + 3 dioxygen in the intracellular. protoporphyrinogen-IX:oxygen oxidoreductase (EC 1.3.3.4), encoded by hem14 [AFUA_6G08440].
- Protoporphyrin + 3 Menaquinol <-> protoporphyrinogen(2-) + 3 Menaquinone in the intracellular. protoporphyrinogen IX:menaquinone oxidoreductase (EC 1.3.5.3), encoded by hem14 [AFUA_6G08440].
- holocytochrome c <-> heme b + Apocytochrome c in the intracellular. Cytochrome c apocytochrome-c-lyase (EC 4.4.1.17), encoded by AFUA_4G04600 or AFUA_4G07120.
- H2O + heme b + Farnesyl diphosphate <-> diphosphate(3-) + ferroheme o in the intracellular. protoheme IX farnesyltransferase (EC 2.5.1.-), encoded by cox10 [AFUA_4G08340].
- ferroheme o <-> heme a in the intracellular. R07412, encoded by cox15 [AFUA_6G07670].
- ATP + L-glutamate + tRNA(Glu) <-> diphosphate(3-) + AMP + L-glutamyl-tRNA(Glu) in the intracellular. L-glutamate:tRNA(Glu) ligase (AMP-forming) (EC 6.1.1.17, 6.1.1.24), encoded by AFUA_2G16280 or AFUA_5G03560.
- 2 H(+) + heme b <-> Fe(2+) + Protoporphyrin in the intracellular. protoheme ferro-lyase (protoporphyrin-forming) (EC 4.99.1.1), encoded by AFUA_5G07750.
- H(+) + 2 H(+) + siroheme <-> Fe(2+) + sirohydrochlorin in the intracellular. S-Adenosyl-L-methionine:uroporphyrin-III C-methyltransferase (EC 4.99.1.4), encoded by AFUA_7G05680.
- H(+) + NADH(2-) + sirohydrochlorin <-> NAD(+) + dihydrosirohydrochlorin in the intracellular. S-Adenosyl-L-methionine:uroporphyrin-III C-methyltransferase (EC 1.3.1.76, 2.1.1.107), encoded by AFUA_7G05680.

Subsystem: Porphyrin and chlorophyll metabolism